glycine betaine biosynthesis I (Gram-negative bacteria) in an organism or community that the file does not name
Subsystem of GCA_000018045.1 (dienerlab/2026_strain_course), a genome-scale metabolic model of an organism or community that the file does not name. It holds 4 reactions and 10 genes.

- Choline + Pyrroloquinoline-quinone -> Betaine aldehyde + PQQH2 in the cytosol. Choline:(PQQ) 1-oxidoreductase (EC 1.1.99.1), encoded by CP000822_1_2137.
- H2O + Betaine aldehyde + NAD -> 2 H+ + NADH + BET in the cytosol. p-cumic alcohol:NAD+ oxidoreductase (EC 1.2.1.8), encoded by CP000822_1_1206 or CP000822_1_1231 or CP000822_1_1289 or CP000822_1_1474 or CP000822_1_2136 or CP000822_1_2137 or CP000822_1_3325 or CP000822_1_3338 or CP000822_1_3857 or CP000822_1_4186. KEGG R02565; MetaNetX MNXR96237.
- H2O + Betaine aldehyde + NADP <-> 2 H+ + NADPH + BET in the cytosol. p-Cumic alcohol:NADP+ oxidoreductase (EC 1.2.1.8), encoded by CP000822_1_1206 or CP000822_1_1231 or CP000822_1_1289 or CP000822_1_1474 or CP000822_1_2136 or CP000822_1_2137 or CP000822_1_3325 or CP000822_1_3338 or CP000822_1_3857 or CP000822_1_4186. KEGG R02566; MetaNetX MNXR96238.
- H2O + Betaine aldehyde + Pyrroloquinoline-quinone -> H+ + PQQH2 + BET in the cytosol. Choline 1-oxidoreductase (EC 1.1.99.1), encoded by CP000822_1_2137.

Genes: CP000822_1_1206, CP000822_1_1231, CP000822_1_1289, CP000822_1_1474, CP000822_1_2136, CP000822_1_2137, CP000822_1_3325, CP000822_1_3338, CP000822_1_3857, CP000822_1_4186